One subsystem of KBase model GCF_000027225.1, a genome-scale metabolic model of Xenorhabdus bovienii SS-2004: 14 reactions and 12 genes.
The model file names no subsystems; reactions are grouped by the subsystem or pathway that their identifiers have in BiGG, VMH, KEGG or MetaCyc, so a group may be only a fragment of its pathway.

1. 5-Amino-2-oxopentanoate:2-oxoglutarate aminotransferase, EC 2.6.1.9
   2-Oxoglutarate + L-histidinol-phosphate <=> L-Glutamate + imidazole acetol-phosphate  (cytosol)
   Genes: XBJ1_RS03950

2. N-Formimino-L-glutamate formiminohydrolase, EC 3.5.3.8
   L-Glutamate + Formamide => H2O + N-Formimino-L-glutamate  (cytosol)
   Genes: XBJ1_RS12630

3. 1-(5-phospho-D-ribosyl)-ATP:diphosphate phospho-alpha-D-ribosyl-transferase, EC 2.4.2.17
   ATP + PRPP => PPi + H+ + Phosphoribosyl-ATP  (cytosol)
   Genes: XBJ1_RS03940

4. Phosphoribosyl-ATP pyrophosphohydrolase, EC 3.6.1.31
   H2O + Phosphoribosyl-ATP => PPi + 2 H+ + Phosphoribosyl-AMP  (cytosol)
   Genes: XBJ1_RS03975

5. 1-(5-phospho-D-ribosyl)-AMP 1,6-hydrolase, EC 3.5.4.19
   H2O + Phosphoribosyl-AMP <=> phosphoribosylformiminoaicar-phosphate  (cytosol)
   Genes: XBJ1_RS03975

6. N-(5'-Phospho-D-ribosylformimino)-5-amino-1- (5''-phospho-D-ribosyl)-4-imidazolecarboxamide ketol-isomerase, EC 5.3.1.16
   H+ + phosphoribosylformiminoaicar-phosphate <=> phosphoribulosylformimino-AICAR-phosphate  (cytosol)
   Genes: XBJ1_RS03965

7. Imidazole-glycerol-3-phosphate synthase, EC 2.4.2.-, 4.1.3.-, 4.3.2.10
   L-Glutamine + phosphoribulosylformimino-AICAR-phosphate => L-Glutamate + 2 H+ + D-erythro-imidazol-glycerol-phosphate + AICAR  (cytosol)
   Genes: XBJ1_RS03960 and XBJ1_RS03970

8. D-erythro-1-(Imidazol-4-yl)glycerol 3-phosphate hydro-lyase, EC 4.2.1.19
   D-erythro-imidazol-glycerol-phosphate => H2O + imidazole acetol-phosphate  (cytosol)
   Genes: XBJ1_RS03955

9. L-Histidinol-phosphate phosphohydrolase, EC 3.1.3.15
   H2O + L-histidinol-phosphate => Phosphate + L-Histidinol  (cytosol)
   Genes: XBJ1_RS03955

10. L-Histidinol:NAD+ oxidoreductase, EC 1.1.1.23
   NAD + L-Histidinol <=> NADH + H+ + L-Histidinal  (cytosol)
   Genes: XBJ1_RS03945

11. L-Histidinal:NAD+ oxidoreductase, EC 1.1.1.23
   H2O + NAD + L-Histidinal => NADH + 2 H+ + L-Histidine  (cytosol)
   Genes: XBJ1_RS03945

12. L-histidine ammonia-lyase (urocanate-forming), EC 4.3.1.3
   L-Histidine => NH3 + Urocanate  (cytosol)
   Genes: XBJ1_RS12615

13. 4,5-Dihydro-4-oxo-5-imidazolepropanoate hydro-lyase, EC 4.2.1.49
   H+ + 4-Imidazolone-5-propanoate <=> H2O + Urocanate  (cytosol)
   Genes: XBJ1_RS12620

14. 4-imidazolone-5-propanoate amidohydrolase, EC 3.5.2.7
   H2O + H+ + 4-Imidazolone-5-propanoate => N-Formimino-L-glutamate  (cytosol)
   Genes: XBJ1_RS12635

Subsystem: Histidine metabolism